One subsystem of Path2Models BMID000000140907, a genome-scale metabolic model of Pedobacter heparinus (strain ATCC 13125 / DSM 2366 / NCIB 9290): 9 reactions and 13 genes.
The model assigns no subsystems; reactions are grouped by the KEGG pathway of their KEGG reaction, so a group may be only a fragment of its pathway. Arrows are two-way because the pipeline did not curate directions.

- CoA + acetoacetyl-CoA(4-) <-> 2 acetyl-CoA(4-) in the intracellular. Acetyl-CoA:acetyl-CoA C-acetyltransferase (EC 2.3.1.16, 2.3.1.9), encoded by Phep_2901.
- H(+) + malonyl-CoA(5-) + ADP + phosphate <-> acetyl-CoA(4-) + ATP + bicarbonate in the intracellular. Acetyl-CoA:carbon-dioxide ligase (ADP-forming) (EC 6.4.1.2), encoded by Phep_0580 or Phep_1414 or Phep_3818 or Phep_3819.
- H(+) + (S)-methylmalonyl-CoA(5-) + ADP + phosphate <-> ATP + bicarbonate + propionyl-CoA(4-) in the intracellular. Propanoyl-CoA:carbon-dioxide ligase (ADP-forming) (EC 6.4.1.3), encoded by Phep_0639.
- H(+) + AMP + propionyl-CoA(4-) <-> CoA + propanoyl-AMP(1-) in the intracellular. Propionyladenylate:CoA propionyltransferase (EC 6.2.1.1, 6.2.1.17), encoded by Phep_3517.
- H(+) + ATP + propionate <-> diphosphate(3-) + propanoyl-AMP(1-) in the intracellular. ATP:propanoate adenylyltransferase (EC 2.8.3.1, 6.2.1.1, 6.2.1.17), encoded by Phep_3517.
- ADP + phosphate + succinyl-CoA(5-) <-> CoA + succinate(2-) + ATP in the intracellular. Succinate:CoA ligase (ADP-forming) (EC 6.2.1.4, 6.2.1.5), encoded by Phep_0686 or Phep_3018.
- H(+) + CoA + succinate(2-) + GTP <-> GDP(2-) + phosphate + succinyl-CoA(5-) in the intracellular. Succinate:CoA ligase (GDP-forming) (EC 6.2.1.4), encoded by Phep_0686 or Phep_3018.
- succinyl-CoA(5-) <-> (R)-methylmalonyl-CoA(5-) in the intracellular. (R)-Methylmalonyl-CoA CoA-carbonylmutase (EC 5.4.99.2), encoded by Phep_1164 or Phep_3607 or Phep_4240.
- (R)-methylmalonyl-CoA(5-) <-> (S)-methylmalonyl-CoA(5-) in the intracellular. Methylmalonyl-CoA epimerase (EC 5.1.99.1), encoded by Phep_1564.

Subsystem: Propanoate metabolism